AGORA2 Leptotrichia wadei DSM 19758: Citric acid cycle
Organism: Leptotrichia wadei DSM 19758
15 reactions and 4 genes.
Reactions are grouped by the subsystem they have in other AGORA2 strains.

reaction | equation | compartment | EC | gene rule | PMID
ACONTa: aconitase (half-reaction A, Citrate hydro-lyase) | Citrate <-> cis-Aconitate + H2O | cytoplasm | 4.2.1.3 | unknown gene and B055_RS0100875 | -
ACONTb: aconitase (half-reaction B, Isocitrate hydro-lyase) | cis-Aconitate + H2O <-> Isocitrate | cytoplasm | 4.2.1.3 | B055_RS0100875 and unknown gene | -
ICDHx: isocitrate dehydrogenase NAD | Isocitrate + NAD+ <-> 2-Oxoglutarate + CO2 + NADH | cytoplasm | 1.1.1.41 | B055_RS0100880 | -
ICDHyr: isocitrate dehydrogenase (NADP) | Isocitrate + NADP+ <-> 2-Oxoglutarate + CO2 + NADPH | cytoplasm | 1.1.1.42 | - | -
OAASr: Oxaloacetate synthase, reversible | Citrate + CoA + H+ <-> Acetyl-CoA + H2O + Oxaloacetate | cytoplasm | 2.3.3.1, 2.3.3.3, 4.1.3.7 | B055_RS0100885 | -
MDH: Malate Dehydrogenase | L-malate + NAD+ <-> H+ + NADH + Oxaloacetate | cytoplasm | 1.1.1.299, 1.1.1.37 | - | -
PPCK: phosphoenolpyruvate carboxykinase | ATP + Oxaloacetate -> ADP + CO2 + Phosphoenolpyruvate | cytoplasm | 4.1.1.49 | - | -
SUCD4: succinate dehyrdogenase | FADH2 + Ubiquinone-8 <-> FAD + Ubiquinol-8 | cytoplasm | 1.3.99.1 | - | -
FRD2: fumarate reductase | Fumarate + Menaquinol 8 -> Menaquinone 8 + Succinate | cytoplasm | 1.3.99.1 | - | -
SUCD1: succinate dehydrogenase | FAD + Succinate <-> FADH2 + Fumarate | cytoplasm | 1.3.5.2 | - | -
FRD3: fumarate reductase | 2-Demethylmenaquinol 8 + Fumarate -> 2-Demethylmenaquinone 8 + Succinate | cytoplasm | 1.3.99.1 | - | -
SUCDi: succinate dehydrogenase (irreversible) | Ubiquinone-8 + Succinate -> Fumarate + Ubiquinol-8 | cytoplasm | 1.3.5.2 | - | -
FRD7: fumarate reductase | Fumarate + Ubiquinol-8 -> Ubiquinone-8 + Succinate | cytoplasm | 1.3.99.1 | - | -
FUM: Fumarase | Fumarate + H2O <-> L-malate | cytoplasm | 4.2.1.2 | - | -
ME1: malic enzyme (NAD) | L-malate + NAD+ -> CO2 + NADH + Pyruvate | cytoplasm | 1.1.1.38 | B055_RS0101000 | -

Genes: B055_RS0100875, B055_RS0100880, B055_RS0101000, B055_RS0100885